Amino acids and related molecules in an organism or community that the file does not name
Subsystem of SRR9205724.asm1 (Gibbons-Lab/2021_microbiome_course_data), a genome-scale metabolic model of an organism or community that the file does not name. It holds 18 reactions and 12 genes.
The model file names no subsystems; reactions are grouped by the subsystem or pathway that their identifiers have in BiGG, VMH, KEGG or MetaCyc, so a group may be only a fragment of its pathway.

reaction | equation | compartment | EC | gene rule | PMID
Tetrahydrodipicolinate acetyltransferase | Acetyl-CoA + H2O + 2,3,4,5-Tetrahydrodipicolinate <-> N Acetyl L 2 amino 6 oxopimelate + CoA | cytosol | 2.3.1.-, 2.3.1.89 | - | -
Acetyl L L diaminopimelate aminotransferase | N Acetyl L 2 amino 6 oxopimelate + L-Glutamate -> N6 Acetyl LL 2 6 diaminopimelate + 2-Oxoglutarate | cytosol | - | k141_51_11 | -
N6 acetyl LL 2 6 diaminoheptanedioate amidohydrolase | N6 Acetyl LL 2 6 diaminopimelate + H2O <-> LL-2,6-Diaminoheptanedioate + Acetate | cytosol | - | - | -
Histidinol phosphate transaminase | L-Glutamate + 3-(Imidazol-4-yl)-2-oxopropyl phosphate <-> 2-Oxoglutarate + L-Histidinol phosphate | cytosol | 2.6.1.9 | k141_84_62 | -
Dihydroxy acid dehydratase  2 3 dihydroxy 3 methylpentanoate | (R)-2,3-Dihydroxy-3-methylpentanoate -> R 2 Oxo 3 methylpentanoate + H2O | cytosol | - | k141_130_244 | -
Isoleucine dehydrogenase | H2O + L-Isoleucine + NAD+ <-> R 2 Oxo 3 methylpentanoate + H+ + NADH + Ammonium | cytosol | 1.4.1.20, 1.4.1.9 | - | -
Imidazole glycerol 3 phosphate synthase | L-Glutamine + 5-[(5-phospho-1-deoxyribulos-1-ylamino)methylideneamino]-1-(5-phosphoribosyl)imidazole-4-carboxamide -> 5-Amino-1-(5-Phospho-D-ribosyl)imidazole-4-carboxamide + D-erythro-1-(Imidazol-4-yl)glycerol 3-phosphate + L-Glutamate + H+ | cytosol | 2.4.2.-, 4.1.3.- | k141_50_133 or (k141_50_131 and k141_50_133) | -
Imidazoleglycerol phosphate dehydratase | D-erythro-1-(Imidazol-4-yl)glycerol 3-phosphate -> H2O + 3-(Imidazol-4-yl)-2-oxopropyl phosphate | cytosol | 4.2.1.19 | k141_84_61 | -
Imidazolonepropionase | 4-Imidazolone-5-propanoate + H2O -> N-Formimidoyl-L-glutamate | cytosol | 3.5.2.7 | k141_123_17 | -
L methionine S oxide reductase  trdrd | L Methionine S oxide + Reduced thioredoxin -> H2O + L-Methionine + Oxidized thioredoxin | cytosol | 1.8.4.13, 1.8.4.14 | k141_38_13 | -
L methionine R oxide  H2O2 | Hydrogen peroxide + L-Methionine -> H2O + L methionine R oxide | cytosol | - | k141_38_13 | -
L methionine R oxide reductase  trdrd | L methionine R oxide + Reduced thioredoxin -> H2O + L-Methionine + Oxidized thioredoxin | cytosol | - | k141_38_13 | -
Phosphoribosyl AMP cyclohydrolase | H2O + 1-(5-Phosphoribosyl)-AMP -> 1-(5-Phosphoribosyl)-5-[(5-phosphoribosylamino)methylideneamino]imidazole-4-carboxamide | cytosol | 3.5.4.19 | k141_50_134 | -
5 deoxyribos 5 ylhomocysteinase | H2O + S-Ribosyl-L-homocysteine -> L-Homocysteine + D-Ribose | cytosol | 4.4.1.21 | - | -
Sulfinoalanine decarboxylase | L-Cysteate + H+ -> CO2 + Taurine | cytosol | 4.1.1.15, 4.1.1.29 | - | -
O succinylhomoserine lyase  methanethiol | Methanethiol + O-Succinyl-L-homoserine -> H+ + L-Methionine + Succinate | cytosol | 4.2.99.9 | k141_88_29 | -
Tryptophanase  L cysteine | L-Cysteine + H2O -> Hydrogen sulfide + Ammonium + Pyruvate | cytosol | 4.4.1.1, 4.4.1.28, 4.4.1.8 | k141_21_22 | -
2 keto 4 methylthiobutyrate transamination | 2-keto-4-methylthiobutyrate + L-Aspartate -> L-Methionine + Oxaloacetate | cytosol | - | k141_39_101 | -